oleate beta-oxidation in an organism or community that the file does not name
Subsystem of NM10 (wtscott31/megasphaera-mjr8396c-gem), a genome-scale metabolic model of an organism or community that the file does not name. It holds 79 reactions and 8 genes.

1. Succinyl-CoA:acetyl-CoA C-acyltransferase (rxn00598_c0), EC 2.3.1.16, 2.3.1.9
   CoA + 3-Oxoadipyl-CoA → Acetyl-CoA + Succinyl-CoA  (cytosol)
   Genes: APHY01000020_1_43 or APHY01000020_1_44

2. Acetyl-CoA:acetyl-CoA C-acetyltransferase (rxn00178_c0), EC 2.3.1.16, 2.3.1.9
   2 Acetyl-CoA ⇌ CoA + Acetoacetyl-CoA  (cytosol)
   Genes: APHY01000020_1_43 or APHY01000020_1_44

3. (S)-3-Hydroxybutanoyl-CoA:NAD+ oxidoreductase (rxn01451_c0), EC 1.1.1.35
   NAD + (S)-3-Hydroxybutyryl-CoA ⇌ H+ + NADH + Acetoacetyl-CoA  (cytosol)
   Genes: APHY01000015_1_21

4. acetyl-CoA:propanoyl-CoA 2-C-acetyltransferase (rxn00676_c0), EC 2.3.1.16, 2.3.1.9
   Acetyl-CoA + Propionyl-CoA ⇌ CoA + 2-Methylacetoacetyl-CoA  (cytosol)
   Genes: APHY01000020_1_43 or APHY01000020_1_44

5. butanoyl-CoA:acetyl-CoA C-butanoyltransferase (rxn00874_c0), EC 2.3.1.16, 2.3.1.9
   Acetyl-CoA + Butyryl-CoA ⇌ CoA + 3-Oxohexanoyl-CoA  (cytosol)
   Genes: APHY01000020_1_43 or APHY01000020_1_44

6. (S)-Hydroxyhexanoyl-CoA:NAD+ oxidoreductase (rxn03249_c0), EC 1.1.1.35
   NAD + (S)-Hydroxyhexanoyl-CoA ⇌ H+ + NADH + 3-Oxohexanoyl-CoA  (cytosol)
   Genes: APHY01000015_1_21

7. Octanoyl-CoA:acetyl-CoA C-acyltransferase (rxn02680_c0), EC 2.3.1.16, 2.3.1.9
   Acetyl-CoA + Octanoyl-CoA ⇌ CoA + 3-Oxodecanoyl-CoA  (cytosol)
   Genes: APHY01000020_1_43 or APHY01000020_1_44

8. (S)-Hydroxydecanoyl-CoA:NAD+ oxidoreductase (rxn03244_c0), EC 1.1.1.35
   NAD + (S)-Hydroxydecanoyl-CoA ⇌ H+ + NADH + 3-Oxodecanoyl-CoA  (cytosol)
   Genes: APHY01000015_1_21

9. myristoyl-CoA:acetylCoA C-myristoyltransferase (rxn02804_c0), EC 2.3.1.16, 2.3.1.9
   Acetyl-CoA + Myristoyl-CoA ⇌ CoA + 3-Oxopalmitoyl-CoA  (cytosol)
   Genes: APHY01000020_1_43 or APHY01000020_1_44

10. (S)-3-Hydroxyhexadecanoyl-CoA:NAD+ oxidoreductase (rxn03239_c0), EC 1.1.1.35
   NAD + (S)-3-Hydroxyhexadecanoyl-CoA ⇌ H+ + NADH + 3-Oxopalmitoyl-CoA  (cytosol)
   Genes: APHY01000015_1_21

11. Decanoyl-CoA:acetyl-CoA C-acyltransferase (rxn03243_c0), EC 2.3.1.16, 2.3.1.9
   Acetyl-CoA + Decanoyl-CoA ⇌ CoA + 3-Oxododecanoyl-CoA  (cytosol)
   Genes: APHY01000020_1_43 or APHY01000020_1_44

12. (S)-3-Hydroxydodecanoyl-CoA:NAD+ oxidoreductase (rxn03242_c0), EC 1.1.1.35
   NAD + (S)-3-Hydroxydodecanoyl-CoA ⇌ H+ + NADH + 3-Oxododecanoyl-CoA  (cytosol)
   Genes: APHY01000015_1_21

13. Hexanoyl-CoA:acetyl-CoA C-acyltransferase (rxn03248_c0), EC 2.3.1.16, 2.3.1.9
   Acetyl-CoA + Hexanoyl-CoA ⇌ CoA + 3-Oxooctanoyl-CoA  (cytosol)
   Genes: APHY01000020_1_43 or APHY01000020_1_44

14. (S)-Hydroxyoctanoyl-CoA:NAD+ oxidoreductase (rxn03246_c0), EC 1.1.1.35
   NAD + (S)-Hydroxyoctanoyl-CoA ⇌ H+ + NADH + 3-Oxooctanoyl-CoA  (cytosol)
   Genes: APHY01000015_1_21

15. rxn03796 (rxn03796_c0), EC 2.3.1.16, 2.3.1.9
   CoA + Benzoyl acetyl-CoA ⇌ H+ + Acetyl-CoA + Benzoyl-CoA  (cytosol)
   Genes: APHY01000020_1_43 or APHY01000020_1_44

16. Acyl-CoA:acetyl-CoA C-acyltransferase (rxn05831_c0), EC 2.3.1.16, 2.3.1.9
   Acetyl-CoA + Acyl-CoA ⇌ CoA + 3-Oxoacyl-CoA  (cytosol)
   Genes: APHY01000020_1_43 or APHY01000020_1_44

17. (3S)-3-Hydroxyacyl-CoA:NAD+ oxidoreductase (rxn06037_c0), EC 1.1.1.35
   NAD + (S)-3-Hydroxyacyl-CoA ⇌ H+ + NADH + 3-Oxoacyl-CoA  (cytosol)
   Genes: APHY01000015_1_21

18. Lauroyl-CoA:acetyl-CoA C-acyltransferase (rxn06510_c0), EC 2.3.1.16, 2.3.1.9
   Acetyl-CoA + Lauroyl-CoA ⇌ CoA + 3-Oxotetradecanoyl-CoA  (cytosol)
   Genes: APHY01000020_1_43 or APHY01000020_1_44

19. (S)-3-Hydroxytetradecanoyl-CoA:NAD+ oxidoreductase (rxn06777_c0), EC 1.1.1.35
   H+ + NADH + 3-Oxotetradecanoyl-CoA → NAD + (S)-3-Hydroxytetradecanoyl-CoA  (cytosol)
   Genes: APHY01000015_1_21

20. (S)-3-Hydroxytetradecanoyl-CoA hydro-lyase (rxn03241_c0), EC 4.2.1.74
   (S)-3-Hydroxytetradecanoyl-CoA ⇌ H2O + (2E)-Tetradecenoyl-CoA  (cytosol)
   Genes: APHY01000015_1_22

21. Tetradecanoyl-CoA:(acceptor) 2,3-oxidoreductase (rxn02803_c0), EC 1.3.8.7
   H+ + FAD + Myristoyl-CoA ⇌ FADH2 + (2E)-Tetradecenoyl-CoA  (cytosol)
   Genes: APHY01000030_1_9 or APHY01000077_1_2 or APHY01000108_1_1

22. rxn07681 (rxn07681_c0), EC 2.3.1.16, 2.3.1.9
   Acetyl-CoA + OPC6-CoA ⇌ CoA + 3-Oxo-OPC8-CoA  (cytosol)
   Genes: APHY01000020_1_43 or APHY01000020_1_44

23. rxn07680 (rxn07680_c0), EC 1.1.1.35
   NAD + 3-Hydroxy-OPC8-CoA ⇌ H+ + NADH + 3-Oxo-OPC8-CoA  (cytosol)
   Genes: APHY01000015_1_21

24. rxn07685 (rxn07685_c0), EC 2.3.1.16, 2.3.1.9
   Acetyl-CoA + OPC4-CoA ⇌ CoA + 3-Oxo-OPC6-CoA  (cytosol)
   Genes: APHY01000020_1_43 or APHY01000020_1_44

25. rxn07684 (rxn07684_c0), EC 1.1.1.35
   NAD + 3-Hydroxy-OPC6-CoA ⇌ H+ + NADH + 3-Oxo-OPC6-CoA  (cytosol)
   Genes: APHY01000015_1_21

26. rxn07689 (rxn07689_c0), EC 2.3.1.16, 2.3.1.9
   Acetyl-CoA + (+)-7-Isojasmonic acid CoA ⇌ CoA + 3-Oxo-OPC4-CoA  (cytosol)
   Genes: APHY01000020_1_43 or APHY01000020_1_44

27. rxn07688 (rxn07688_c0), EC 1.1.1.35
   NAD + 3-Hydroxy-OPC4-CoA ⇌ H+ + NADH + 3-Oxo-OPC4-CoA  (cytosol)
   Genes: APHY01000015_1_21

28. rxn07727 (rxn07727_c0), EC 2.3.1.16, 2.3.1.9
   Acetyl-CoA + (4Z,7Z,10Z,13Z,16Z,19Z)-Docosahexaenoyl-CoA ⇌ CoA + (6Z,9Z,12Z,15Z,18Z,21Z)-3-Oxotetracosahexa-6,9,12,15,18,21-enoyl-CoA  (cytosol)
   Genes: APHY01000020_1_43 or APHY01000020_1_44

29. rxn07726 (rxn07726_c0), EC 1.1.1.35, 1.1.1.211
   NAD + (6Z,9Z,12Z,15Z,18Z,21Z)-3-Hydroxytetracosahexa-6,9,12,15,18,21- enoyl-CoA ⇌ H+ + NADH + (6Z,9Z,12Z,15Z,18Z,21Z)-3-Oxotetracosahexa-6,9,12,15,18,21-enoyl-CoA  (cytosol)
   Genes: APHY01000015_1_21

30. rxn07743 (rxn07743_c0), EC 2.3.1.16, 2.3.1.9
   Acetyl-CoA + (4Z,7Z,10Z,13Z,16Z)-Docosapentaenoyl-CoA ⇌ CoA + (6Z,9Z,12Z,15Z,18Z)-3-Oxotetracosapenta-6,9,12,15,18-enoyl-CoA  (cytosol)
   Genes: APHY01000020_1_43 or APHY01000020_1_44

31. rxn07742 (rxn07742_c0), EC 1.1.1.35, 1.1.1.211
   NAD + (6Z,9Z,12Z,15Z,18Z)-3-Hydroxytetracosapenta-6,9,12,15,18-enoyl-CoA ⇌ H+ + NADH + (6Z,9Z,12Z,15Z,18Z)-3-Oxotetracosapenta-6,9,12,15,18-enoyl-CoA  (cytosol)
   Genes: APHY01000015_1_21

32. 7-methyl-3-oxo-6-octenoyl-CoA:acetyl-CoA C-acyltransferase (rxn07880_c0), EC 2.3.1.16, 2.3.1.9
   CoA + 7-Methyl-3-oxo-6-octenoyl-CoA ⇌ Acetyl-CoA + 5-Methylhex-4-enoyl-CoA  (cytosol)
   Genes: APHY01000020_1_43 or APHY01000020_1_44

33. 3-methylcrotonyl-CoA:acetyl-CoA C-acyltransferase (rxn07884_c0), EC 2.3.1.16, 2.3.1.9
   CoA + 5-Methyl-3-oxo-4-hexenoyl-CoA ⇌ H+ + Acetyl-CoA + Dimethylacryloyl-CoA  (cytosol)
   Genes: APHY01000020_1_43 or APHY01000020_1_44

34. 3-Hydroxyisopentyl-CoA hydro-lyase (rxn02888_c0), EC 4.2.1.17
   3-Hydroxyisovaleryl-CoA ⇌ H+ + H2O + Dimethylacryloyl-CoA  (cytosol)
   Genes: APHY01000015_1_22

35. 2-Methylpropanoyl-CoA:oxygen 2,3-oxidoreductase (rxn01923_c0), EC 1.3.8.1
   O2 + 2 Isobutyryl-CoA → 2 H2O + 2 Methacrylyl-CoA  (cytosol)
   Genes: APHY01000022_1_78 or APHY01000030_1_9 or APHY01000077_1_2 or APHY01000108_1_1

36. (S)-3-Hydroxyisobutyryl-CoA hydro-lyase (rxn02949_c0), EC 4.2.1.150
   H2O + Methacrylyl-CoA ⇌ (S)-3-Hydroxyisobutyryl-CoA  (cytosol)
   Genes: APHY01000015_1_22

37. Enoyl-CoA hydratase (rxn11152_c0), EC 4.2.1.17
   H+ + H2O + Methacrylyl-CoA ⇌ 3-Hydroxyisobutyryl-CoA  (cytosol)
   Genes: APHY01000015_1_22

38. (S)-3-Hydroxybutanoyl-CoA hydro-lyase (rxn02167_c0), EC 4.2.1.55
   (S)-3-Hydroxybutyryl-CoA ⇌ H2O + Crotonyl-CoA  (cytosol)
   Genes: APHY01000015_1_22

39. Butanoyl-CoA:oxygen 2-oxidoreductase (rxn00872_c0), EC 1.3.8.1
   FADH2 + Crotonyl-CoA → H+ + FAD + Butyryl-CoA  (cytosol)
   Genes: APHY01000022_1_78 or APHY01000030_1_9 or APHY01000077_1_2 or APHY01000108_1_1

40. (3R)-3-Hydroxybutanoyl-CoA hydro-lyase (rxn02168_c0), EC 4.2.1.55
   (R)-3-Hydroxybutanoyl-CoA ⇌ H2O + Crotonyl-CoA  (cytosol)
   Genes: APHY01000015_1_22

41. rxn03874 (rxn03874_c0), EC 4.2.1.55
   H+ + H2O + Crotonyl-CoA ⇌ 3-Hydroxybutanoyl-CoA  (cytosol)
   Genes: APHY01000015_1_22

42. 3-Hydroxypropionyl-CoA hydro-lyase (rxn02181_c0), EC 4.2.1.116
   3-Hydroxypropanoyl-CoA ⇌ H2O + Acrylyl-CoA  (cytosol)
   Genes: APHY01000015_1_22

43. (S)-2-methylbutanoyl-CoA:oxygen 2,3-oxidoreductase (rxn02268_c0), EC 1.3.8.1
   O2 + 2 2-Methylbutyryl-CoA → 2 H2O + 2 Tiglyl-CoA  (cytosol)
   Genes: APHY01000022_1_78 or APHY01000030_1_9 or APHY01000077_1_2 or APHY01000108_1_1

44. (2S,3S)-3-Hydroxy-2-methylbutanoyl-CoA hydro-liase (rxn02934_c0), EC 4.2.1.150
   2-methyl-3-hydroxy-butyryl-CoA ⇌ H2O + Tiglyl-CoA  (cytosol)
   Genes: APHY01000015_1_22

45. Enoyl-CoA-hydratase-1 (rxn13450_c0), EC 4.2.1.17
   H+ + H2O + Tiglyl-CoA ⇌ 3-Hydroxy-2-methyl-butyryl-CoA  (cytosol)
   Genes: APHY01000015_1_22

46. Octanoyl-CoA:oxygen 2-oxidoreductase (rxn02679_c0), EC 1.3.8.7
   H+ + FAD + Octanoyl-CoA ⇌ FADH2 + (2E)-Octenoyl-CoA  (cytosol)
   Genes: APHY01000030_1_9 or APHY01000077_1_2 or APHY01000108_1_1

47. (S)-Hydroxyoctanoyl-CoA hydro-lyase (rxn03247_c0), EC 4.2.1.74
   (S)-Hydroxyoctanoyl-CoA ⇌ H2O + (2E)-Octenoyl-CoA  (cytosol)
   Genes: APHY01000015_1_22

48. Lauroyl-CoA:(acceptor) 2,3-oxidoreductase (rxn02720_c0), EC 1.3.8.7
   H+ + FAD + Lauroyl-CoA ⇌ FADH2 + (2E)-Dodecenoyl-CoA  (cytosol)
   Genes: APHY01000030_1_9 or APHY01000077_1_2 or APHY01000108_1_1

49. (S)-3-Hydroxydodecanoyl-CoA hydro-lyase (rxn02911_c0), EC 4.2.1.74
   (S)-3-Hydroxydodecanoyl-CoA ⇌ H2O + (2E)-Dodecenoyl-CoA  (cytosol)
   Genes: APHY01000015_1_22

50. 3-Methylbutanoyl-CoA:(acceptor) 2,3-oxidoreductase (rxn02866_c0), EC 1.3.8.4
   H+ + FAD + Isovaleryl-CoA → FADH2 + Dimethylacryloyl-CoA  (cytosol)
   Genes: APHY01000022_1_78 or APHY01000030_1_9 or APHY01000077_1_2 or APHY01000108_1_1

51. (S)-3-Hydroxyhexadecanoyl-CoA hydro-lyase (rxn03240_c0), EC 4.2.1.74
   (S)-3-Hydroxyhexadecanoyl-CoA ⇌ H2O + (2E)-Hexadecenoyl-CoA  (cytosol)
   Genes: APHY01000015_1_22

52. (S)-Hydroxydecanoyl-CoA hydro-lyase (rxn03245_c0), EC 4.2.1.74
   (S)-Hydroxydecanoyl-CoA ⇌ H2O + (2E)-Decenoyl-CoA  (cytosol)
   Genes: APHY01000015_1_22

53. Decanoyl-CoA:(acceptor) 2,3-oxidoreductase (rxn03253_c0), EC 1.3.8.7
   H+ + FAD + Decanoyl-CoA ⇌ FADH2 + (2E)-Decenoyl-CoA  (cytosol)
   Genes: APHY01000030_1_9 or APHY01000077_1_2 or APHY01000108_1_1

54. (S)-Hydroxyhexanoyl-CoA hydro-lyase (rxn03250_c0), EC 4.2.1.74
   (S)-Hydroxyhexanoyl-CoA ⇌ H2O + (2E)-Hexenoyl-CoA  (cytosol)
   Genes: APHY01000015_1_22

55. Hexanoyl-CoA:(acceptor) 2,3-oxidoreductase (rxn03251_c0), EC 1.3.8.1
   H+ + FAD + Hexanoyl-CoA ⇌ FADH2 + (2E)-Hexenoyl-CoA  (cytosol)
   Genes: APHY01000022_1_78 or APHY01000030_1_9 or APHY01000077_1_2 or APHY01000108_1_1

56. 3alpha,7alpha,24-trihydroxy-5beta-cholestanoyl-CoA:NAD+ oxidoreductase (rxn03287_c0), EC 1.1.1.35
   NAD + 3alpha,7alpha,24-Trihydroxy-5beta-cholestanoyl-CoA ⇌ H+ + NADH + 3alpha,7alpha-Dihydroxy-5beta-24-oxocholestanoyl-CoA  (cytosol)
   Genes: APHY01000015_1_21

57. acetyl-CoA C-acyltransferase, putative / 3-ketoacyl-CoA thiolase, putative (rxn03288_c0), EC 2.3.1.16, 2.3.1.9
   CoA + 3alpha,7alpha-Dihydroxy-5beta-24-oxocholestanoyl-CoA → Propionyl-CoA + Chenodeoxyglycocholoyl-CoA  (cytosol)
   Genes: APHY01000020_1_43 or APHY01000020_1_44

58. Propanoyl-CoA:(acceptor) 2,3-oxidoreductase (rxn00673_c0), EC 1.3.8.1
   2 H+ + FAD + Propionyl-CoA → Acrylyl-CoA + FADH2  (cytosol)
   Genes: APHY01000022_1_78 or APHY01000030_1_9 or APHY01000077_1_2 or APHY01000108_1_1

59. Propanoyl-CoA:(acceptor) 2,3-oxidoreductase (rxn06691_c0), EC 1.3.8.7
   2 H+ + Propionyl-CoA + Electron-transferring flavoprotein → Acrylyl-CoA + Reduced electron-transferring flavoprotein  (cytosol)
   Genes: APHY01000030_1_9 or APHY01000077_1_2 or APHY01000108_1_1

60. 3alpha,7alpha,12alpha,24-tetrahydroxy-5beta-cholestanoyl-CoA:NAD+ oxidoreductase (rxn03289_c0), EC 1.1.1.35
   NAD + 3alpha,7alpha,12alpha,24-Tetrahydroxy-5beta-cholestanoyl-CoA ⇌ H+ + NADH + 3alpha,7alpha,12alpha-Trihydroxy-5beta-24-oxocholestanoyl-CoA  (cytosol)
   Genes: APHY01000015_1_21

61. 3alpha,7alpha,12alpha,24-tetrahydroxy-5beta-cholestanoyl-CoA:NAD+ oxidoreductase (rxn15495_c0), EC 1.1.1.35
   NAD + (24R,25R)-3alpha,7alpha,12alpha,24-Tetrahydroxy-5beta-cholestan-26- oyl-CoA ⇌ H+ + NADH + 3alpha,7alpha,12alpha-Trihydroxy-5beta-24-oxocholestanoyl-CoA  (cytosol)
   Genes: APHY01000015_1_21

62. (3S)-3-Hydroxyacyl-CoA:NAD+ oxidoreductase (rxn03860_c0), EC 1.1.1.35
   NAD + (Hydroxymethylphenyl)succinyl-CoA ⇌ H+ + NADH + Benzoylsuccinyl-CoA  (cytosol)
   Genes: APHY01000015_1_21

63. cis-2-Methyl-5-isopropylhexa-2,5-dienoyl-CoA hydro-lyase (rxn04274_c0), EC 4.2.1.17
   H2O + cis-2-Methyl-5-isopropylhexa-2,5-dienoyl-CoA ⇌ 3-Hydroxy-2,6-dimethyl-5-methylene-heptanoyl-CoA  (cytosol)
   Genes: APHY01000015_1_22

64. trans-2-Methyl-5-isopropylhexa-2,5-dienoyl-CoA hydro-lyase (rxn04275_c0), EC 4.2.1.17
   H2O + trans-2-Methyl-5-isopropylhexa-2,5-dienoyl-CoA ⇌ 3-Hydroxy-2,6-dimethyl-5-methylene-heptanoyl-CoA  (cytosol)
   Genes: APHY01000015_1_22

65. (S)-3-hydroxyacyl-CoA:NAD+ oxidoreductase (rxn04750_c0), EC 1.1.1.35
   H+ + NADH + 3-Oxoadipyl-CoA → NAD + (3S)-3-Hydroxyadipyl-CoA  (cytosol)
   Genes: APHY01000015_1_21

66. (3S)-3-hydroxyacyl-CoA hydro-lyase (rxn04751_c0), EC 4.2.1.17
   H2O + 5-Carboxy-2-pentenoyl-CoA ⇌ H+ + (3S)-3-Hydroxyadipyl-CoA  (cytosol)
   Genes: APHY01000015_1_22

67. (3S)-3-Hydroxyacyl-CoA hydro-lyase (rxn06216_c0), EC 4.2.1.74
   (S)-3-Hydroxyacyl-CoA ⇌ H2O + trans-2-Enoyl-CoA  (cytosol)
   Genes: APHY01000015_1_22

68. (3R)-3-Hydroxyacyl-CoA hydro-lyase (rxn06347_c0), EC 4.2.1.17
   (R)-3-Hydroxyacyl-CoA ⇌ H2O + cis-2,3-Dehydroacyl-CoA  (cytosol)
   Genes: APHY01000015_1_22

69. rxn07679 (rxn07679_c0), EC 4.2.1.74
   3-Hydroxy-OPC8-CoA ⇌ H2O + trans-2-Enoyl-OPC8-CoA  (cytosol)
   Genes: APHY01000015_1_22

70. rxn07683 (rxn07683_c0), EC 4.2.1.74
   3-Hydroxy-OPC6-CoA ⇌ H2O + trans-2-Enoyl-OPC6-CoA  (cytosol)
   Genes: APHY01000015_1_22

71. rxn07687 (rxn07687_c0), EC 4.2.1.74
   3-Hydroxy-OPC4-CoA ⇌ H2O + trans-2-Enoyl-OPC4-CoA  (cytosol)
   Genes: APHY01000015_1_22

72. 3-hydroxy-5-methylhex-4-enoyl-CoA hydro-lyase (rxn07882_c0), EC 4.2.1.17
   H2O + (2E)-5-Methylhexa-2,4-dienoyl-CoA ⇌ 3-Hydroxy-5-methylhex-4-enoyl-CoA  (cytosol)
   Genes: APHY01000015_1_22

73. 3-hydroxy-5-methylhex-4-enoyl-CoA:NAD+ oxidoreductase (rxn07883_c0), EC 1.1.1.35
   NAD + 3-Hydroxy-5-methylhex-4-enoyl-CoA ⇌ H+ + NADH + 5-Methyl-3-oxo-4-hexenoyl-CoA  (cytosol)
   Genes: APHY01000015_1_21

74. acyl-CoA dehydrogenase (octadecanoyl-CoA) (rxn08053_c0), EC 1.3.8.7
   2 H+ + FAD + strcoa → FADH2 + (2E)-Octadecenoyl-CoA  (cytosol)
   Genes: APHY01000030_1_9 or APHY01000077_1_2 or APHY01000108_1_1

75. 3-hydroxyacyl-CoA dehydratase (3-hydroxyoctadecanoyl-CoA) (rxn08413_c0), EC 4.2.1.17
   (S)-3-Hydroxyoctadecanoyl-CoA ⇌ H2O + (2E)-Octadecenoyl-CoA  (cytosol)
   Genes: APHY01000015_1_22

76. 3-hydroxyacyl-CoA dehydrogenase (3-oxooctadecanoyl-CoA) (rxn08700_c0), EC 1.1.1.35
   NAD + (S)-3-Hydroxyoctadecanoyl-CoA → H+ + NADH + 3-Oxostearoyl-CoA  (cytosol)
   Genes: APHY01000015_1_21

77. 3-ketoacyl-CoA thiolase (rxn08767_c0), EC 2.3.1.16, 2.3.1.9
   CoA + 3-Oxostearoyl-CoA → H+ + Acetyl-CoA + Palmitoyl-CoA  (cytosol)
   Genes: APHY01000020_1_43 or APHY01000020_1_44

78. Palmitoyl-CoA:oxygen 2-oxidoreductase (rxn00946_c0), EC 1.3.8.7
   H+ + FAD + Palmitoyl-CoA → FADH2 + (2E)-Hexadecenoyl-CoA  (cytosol)
   Genes: APHY01000030_1_9 or APHY01000077_1_2 or APHY01000108_1_1

79. 3-Hydroxy-2-methylpropanoate:NAD+ oxidoreductase (rxn15510_c0), EC 1.1.1.35
   NAD + (2R)-3-hydroxy-2-methylpropanoate ⇌ H+ + NADH + (2S)-2-methyl-3-oxopropanoate  (cytosol)
   Genes: APHY01000015_1_21